Galactose metabolism in Staphylococcus aureus M0844
Subsystem of AGORA2 Staphylococcus aureus M0844, a genome-scale metabolic model of Staphylococcus aureus M0844, version 2.01. It holds 9 reactions and 6 genes.

- H2O + Lactose 6-phosphate <-> 6-Phospho-D-galactose + D-glucose in the cytosol. 6-phospho-beta-galactosidase (EC 3.2.1.85), no gene assigned.
- H2O + Lactose 6-phosphate <-> 6-Phospho-D-galactose + beta D-glucose in the cytosol. 6-phospho-beta-galactosidase (EC 3.2.1.85), encoded by U3M_RS04745.
- 6-Phospho-D-galactose <-> D-Tagatose 6-phosphate in the cytosol. galactose-6-phosphate isomerase (EC 5.3.1.26), no gene assigned.
- Galactitol 1-phosphate + NAD+ <-> H+ + NADH + D-Tagatose 6-phosphate in the cytosol. Galactitol-1-phosphate dehydrogenase (EC 1.1.1.251), encoded by U3M_RS08445.
- ATP + D-Galactose -> ADP + D-galactopyranose 1-phosphate + H+ in the cytosol. Galactokinase (EC 2.7.1.6), no gene assigned.
- D-galactopyranose 1-phosphate + UDPglucose <-> D-Glucose 1-phosphate + UDP-D-galactose(2-) in the cytosol. UDPglucose-Hexose-1-Phosphate Uridylyltransferase (EC 2.7.7.12), no gene assigned.
- D-Glucose 1-phosphate + H+ + UTP <-> Diphosphate + UDPglucose in the cytosol. UTP-Glucose-1-Phosphate Uridylyltransferase (EC 2.7.7.9), encoded by U3M_RS06240.
- UDPglucose <-> UDP-D-galactose(2-) in the cytosol. UDPglucose 4-Epimerase (EC 5.1.3.2), encoded by U3M_RS07850 or U3M_RS08025.
- D-Tagatose 1,6-biphosphate <-> Dihydroxyacetone phosphate + Glyceraldehyde 3-phosphate in the cytosol. Tagatose-bisphosphate aldolase (EC 4.1.2.40), encoded by U3M_RS04760.

Genes: U3M_RS04745, U3M_RS06240, U3M_RS08445, U3M_RS04760, U3M_RS07850, U3M_RS08025